One subsystem of Path2Models BMID000000142101, a genome-scale metabolic model of Chlamydia psittaci 01DC11: 14 reactions and 9 genes.
The model assigns no subsystems; reactions are grouped by the KEGG pathway of their KEGG reaction, so a group may be only a fragment of its pathway. Arrows are two-way because the pipeline did not curate directions.

- H(+) + pyruvate + D-glyceraldehyde 3-phosphate <-> CO(2) + 1-deoxy-D-xylulose 5-phosphate(2-) in the intracellular. 1-Deoxy-D-xylulose-5-phosphate pyruvate-lyase (carboxylating) (EC 2.2.1.7), encoded by CPS0A_0342. KEGG R05636.
- H(+) + NADPH + 1-deoxy-D-xylulose 5-phosphate(2-) <-> 2-C-methyl-D-erythritol 4-phosphate(2-) + NADP(+) in the intracellular. 1-Deoxy-D-xylulose-5-phosphate isomeroreductase (EC 1.1.1.267), encoded by CPS0A_0487. KEGG R05688.
- H(+) + diphosphate(3-) + 4-CDP-2-C-methyl-D-erythritol(2-) <-> H(+) + 2-C-methyl-D-erythritol 4-phosphate(2-) + CTP(3-) in the intracellular. CTP: 2-C-Methyl-D-erythritol 4-phosphate cytidylyltransferase (EC 2.7.7.60), encoded by CPS0A_0190. KEGG R05633.
- Dimethylallyl diphosphate + H2O + NADP(+) <-> H(+) + NADPH + 1-hydroxy-2-methyl-2-(E)-butenyl 4-diphosphate in the intracellular. dimethyallyl diphosphate:NADP+ oxidoreductase (EC 1.17.1.2), encoded by CPS0A_0808. KEGG R07219.
- H(+) + 2-C-methyl-D-erythritol 2,4-cyclic diphosphate(2-) + 2 reduced ferredoxin <-> 2 oxidized ferredoxin + H2O + 1-hydroxy-2-methyl-2-(E)-butenyl 4-diphosphate in the intracellular. (E)-4-hydroxy-3-methylbut-2-en-1-yl-diphosphate:oxidized ferredoxin oxidoreductase (hydrating) (EC 1.17.7.1), encoded by CPS0A_0465. KEGG R08689.
- Dimethylallyl diphosphate + H2O + NAD(+) <-> H(+) + NADH(2-) + 1-hydroxy-2-methyl-2-(E)-butenyl 4-diphosphate in the intracellular. R08210 (EC 1.17.1.2), encoded by CPS0A_0808. KEGG R08210.
- H2O + NADP(+) + Isopentenyl diphosphate <-> H(+) + NADPH + 1-hydroxy-2-methyl-2-(E)-butenyl 4-diphosphate in the intracellular. isopentenyl-diphosphate:NAD(P)+ oxidoreductase (EC 1.17.1.2), encoded by CPS0A_0808. KEGG R05884.
- H2O + NAD(+) + Isopentenyl diphosphate <-> H(+) + NADH(2-) + 1-hydroxy-2-methyl-2-(E)-butenyl 4-diphosphate in the intracellular. isopentenyl-diphosphate:NAD+ oxidoreductase (EC 1.17.1.2), encoded by CPS0A_0808. KEGG R08209.
- H(+) + 4-CDP-2-C-methyl-D-erythritol 2-phosphate + ADP <-> 4-CDP-2-C-methyl-D-erythritol(2-) + ATP in the intracellular. ATP:4-(Cytidine 5'-diphospho)-2-C-methyl-D-erythritol 2-phosphotransferase (EC 2.7.1.148), encoded by CPS0A_0884. KEGG R05634.
- 4-CDP-2-C-methyl-D-erythritol 2-phosphate <-> 2-C-methyl-D-erythritol 2,4-cyclic diphosphate(2-) + CMP in the intracellular. 2-Phospho-4-(cytidine 5'-diphospho)-2-C-methyl-D-erythritol CMP-lyase (cyclizing) (EC 4.6.1.12), encoded by CPS0A_0226. KEGG R05637.
- Dimethylallyl diphosphate + Isopentenyl diphosphate <-> Geranyl diphosphate + diphosphate(3-) in the intracellular. GPPSYN-RXN (EC 2.5.1.1, 2.5.1.10, 2.5.1.29), encoded by CPS0A_1092. KEGG R01658.
- Geranyl diphosphate + Isopentenyl diphosphate <-> diphosphate(3-) + Farnesyl diphosphate in the intracellular. Geranyl-diphosphate:isopentenyl-diphosphate geranyltrans-transferase (EC 2.5.1.1, 2.5.1.10, 2.5.1.29), encoded by CPS0A_1092. KEGG R02003.
- Farnesyl diphosphate + 8 Isopentenyl diphosphate <-> 8 diphosphate(3-) + Undecaprenyl diphosphate in the intracellular. (2E,6E)-farnesyl-diphosphate:isopentenyl-diphosphate cistransferase (adding 8 isopentenyl units) (EC 2.5.1.31), encoded by CPS0A_0204. KEGG R06447.
- Farnesyl diphosphate + Isopentenyl diphosphate <-> diphosphate(3-) + Geranylgeranyl diphosphate in the intracellular. trans,trans-Farnesyl-diphosphate:isopentenyl-diphosphate farnesyltranstransferase (EC 2.5.1.29), encoded by CPS0A_1092. KEGG R02061.

Subsystem: Terpenoid backbone biosynthesis